One subsystem of Corynebacterium glutamicum (jmcamza/biotech-strains-gems), a genome-scale metabolic model of Corynebacterium glutamicum: 3 reactions and 1 gene.
The model file names no subsystems; reactions are grouped by the subsystem or pathway that their identifiers have in BiGG, VMH, KEGG or MetaCyc, so a group may be only a fragment of its pathway.

1. Galactose 1 phosphate uridylyltransferase, EC 2.7.7.64
   Alpha-D-Galactose 1-phosphate + H+ + UTP ⇌ Diphosphate + UDPgalactose  (cytosol)
   Genes: WP_038584641.1

2. Beta-glucuronidase (tryptophanyl)
   H2O + Tryptophanyl-beta-D-glucuronide → D-Glucuronate + H+ + L-Tryptophan  (cytosol)

3. Glucuronosyltransferase (tryptophanyl)
   L-Tryptophan + UDP-D-glucuronate ⇌ UDP + Tryptophanyl-beta-D-glucuronide  (cytosol)

Subsystem: Galactose metabolism